One subsystem of 1217704.0 (lanl/friendlyNets), a genome-scale metabolic model of Acinetobacter sp. NIPH 284: 3 reactions and 2 genes.
The model file names no subsystems; reactions are grouped by the subsystem or pathway that their identifiers have in BiGG, VMH, KEGG or MetaCyc, so a group may be only a fragment of its pathway.

- Sedoheptulose 1,7-bisphosphate ⇌ D-Erythrose4-phosphate + Glycerone-phosphate in the cytosol. Sedoheptulose 1,7-bisphosphate D-glyceraldehyde-3-phosphate-lyase (EC 4.1.2.-, 4.1.2.13), encoded by ENW82270.1.
- D-fructose-6-phosphate + Glyceraldehyde3-phosphate ⇌ D-Xylulose5-phosphate + D-Erythrose4-phosphate in the cytosol. D-Fructose 6-phosphate:D-glyceraldehyde-3-phosphate glycolaldehyde transferase (EC 2.2.1.1), encoded by ENW82601.1.
- 6-O-phosphonato-beta-D-fructofuranose + Phosphate → H2O + Acetylphosphate + D-Erythrose4-phosphate in the cytosol. D-fructose-6-phosphate D-erythrose-4-phosphate-lyase (adding phosphate, acetyl-phosphate-forming) (EC 4.1.2.22), no gene assigned.

Subsystem: Carbon fixation in photosynthetic organisms